1262889.0 (lanl/friendlyNets), a genome-scale metabolic model of Eubacterium sp. CAG:38: subsystems with one or two reactions
The model file names no subsystems; reactions are grouped by the subsystem or pathway that their identifiers have in BiGG, VMH, KEGG or MetaCyc, so a group may be only a fragment of its pathway.

S-adenosyl-L-methionine cycle I
- S-Ribosylhomocysteine -> Homocysteine + 4-5-dihydroxy-2-3-pentanedione in the cytosol. S-ribosylhomocysteine lyase (EC 4.4.1.21), encoded by CDE36380.1.

Methane metabolism
- D-fructose-6-phosphate + ATP -> D-fructose-1,6-bisphosphate + ADP + H+ in the cytosol. ATP:D-fructose-6-phosphate 1-phosphotransferase (EC 2.7.1.11), encoded by CDE36401.1 or CDE35916.1.
- D-fructose-1,6-bisphosphate <-> Glycerone-phosphate + Glyceraldehyde3-phosphate in the cytosol. D-fructose-1,6-bisphosphate D-glyceraldehyde-3-phosphate-lyase (glycerone-phosphate-forming) (EC 4.1.2.13), encoded by CDE36377.1.

(aminomethyl)phosphonate degradation
- H2O + PPi -> 2 Phosphate + H+ in the cytosol. diphosphate phosphohydrolase (EC 3.6.1.1), encoded by CDE36045.1 or CDE35744.1.

Glycerolipid metabolism
- NAD + Glycerol <-> Glycerone + NADH + H+ in the cytosol. glycerol:NAD+ 2-oxidoreductase (EC 1.1.1.6), encoded by CDE36244.1 or CDE35761.1.
- NAD + Glycerol <-> NADH + H+ + D-Glyceraldehyde in the cytosol. Glycerol:NAD+ oxidoreductase (EC 1.1.1.-, 1.1.1.1, 1.1.1.21), encoded by CDE35816.1 or CDE35725.1.

Taurine and hypotaurine metabolism
- ATP + Acetate <-> Acetylphosphate + ADP in the cytosol. ATP:acetate phosphotransferase (EC 2.7.2.1, 2.7.2.15), encoded by CDE36615.1.
- Phosphate + Acetyl-CoA <-> CoA + Acetylphosphate in the cytosol. acetyl-CoA:phosphate acetyltransferase (EC 2.3.1.8), encoded by CDE36616.1.

2-deoxy-D-glucose 6-phosphate degradation
- 2-Deoxy-D-gluconate + NAD <-> 3-Dehydro-2-deoxy-D-gluconate + NADH + H+ in the cytosol. 2-deoxy-D-gluconate 3-dehydrogenase (EC 1.1.1.125), encoded by CDE36061.1 or CDE36657.1.

Sulfur metabolism
- FADH2 + APS -> FAD + AMP + 2 H+ + Sulfite in the cytosol. AMP,sulfite:acceptor oxidoreductase (adenosine-5'-phosphosulfate-forming) (EC 1.8.99.2), encoded by CDE36344.1 and CDE36343.1.
- 3-phosphoadenylylsulfate + trdrd -> Adenosine 3-5-bisphosphate + H+ + Sulfite + trdox in the cytosol. adenosine 3',5'-bisphosphate,sulfite:oxidized-thioredoxin oxidoreductase (3'-phosphoadenosine-5'-phosphosulfate -forming) (EC 1.8.4.8), encoded by CDE36939.1 or CDE36337.1.

L-lysine biosynthesis I
- L-Aspartate4-semialdehyde + Pyruvate -> Dihydrodipicolinate + 2 H2O + H+ in the cytosol. L-Aspartate-4-semialdehyde hydro-lyase (adding pyruvate and cyclizing) (EC 4.2.1.52), encoded by CDE37217.1.

glycerol degradation I
- Glycerol [cytosol] <-> Glycerol [extracellular space]. glycerol transport in/out via diffusion reversible, encoded by CDE36825.1.

Nitrogen metabolism
- H2O + NAD + NH3 <-> Hydroxylamine + NADH + 2 H+ in the cytosol. ammonia:NAD+ oxidoreductase (EC 1.7.1.10, 1.7.99.1), encoded by CDE35345.1 or CDE35892.1.
- Carbamate + 2 H+ -> CO2 + NH3 in the cytosol. carbamate hydro-lyase (EC 3.5.1.110, 4.2.1.104), no gene assigned.

rubber biosynthesis
- Farnesyldiphosphate + Isopentenyldiphosphate -> trans,trans,cis-Geranylgeranyl diphosphate + PPi + H+ in the cytosol. Farnesyl diphosphate:Isopentenyl diphosphate farnesyl cistransferase (EC 2.5.1.-), encoded by CDE35424.1.

Butanoate metabolism
- Butanal + NADH + H+ <-> n-Butanol + NAD in the cytosol. rxn02527 (EC 1.1.1.-), encoded by CDE35795.1.
- Acetoacetate + ATP + CoA -> Acetoacetyl-CoA + PPi + AMP + H+ in the cytosol. Acetoacetate:CoA ligase (AMP-forming) (EC 6.2.1.16), encoded by CDE36974.1 or CDE36851.1 or CDE35095.1.

glycerol degradation V
- Phosphoenolpyruvate + Glycerone <-> Pyruvate + Glycerone-phosphate in the cytosol. Phosphoenolpyruvate:glycerone phosphotransferase (EC 2.7.1.121), encoded by CDE35858.1 or CDE35689.1 or CDE35338.1.

Glutathione metabolism
- H2O + Cys-Gly <-> Glycine + L-Cysteine in the cytosol. L-cysteinylglycine dipeptidase (EC 3.4.11.1, 3.4.11.2, 3.4.11.23), encoded by CDE36046.1 or CDE37159.1.

ATP biosynthesis
- ADP [cytosol] + Phosphate [cytosol] + 4 H+ [extracellular space] <-> H2O [cytosol] + ATP [cytosol] + 3 H+ [cytosol]. F(1)-ATPase (EC 3.6.3.14, 7.1.2.2), encoded by CDE35997.1 or CDE35719.1 or CDE35998.1 or CDE35718.1 or (CDE36000.1 and (CDE35713.1 or CDE36003.1) and (CDE36002.1 or CDE35714.1) and (CDE35712.1 or CDE36004.1) and (CDE36001.1 or CDE35715.1)) or CDE35999.1 or CDE35717.1.
- ADP [cytosol] + Phosphate [cytosol] + 4 H+ [extracellular space] -> H2O [cytosol] + ATP [cytosol] + 3 H+ [cytosol]. coupling factors (F0, F1 and CF1) (EC 3.6.3.14, 7.1.2.2), no gene assigned.

adenosylcobalamin biosynthesis II (aerobic)
- UroporphyrinogenIII + S-Adenosyl-L-methionine <-> Precorrin 1 + S-Adenosyl-homocysteine + H+ in the cytosol. S-adenosyl-L-methionine:uroporphyrinogen-III C-methyltransferase (EC 2.1.1.107), encoded by CDE35703.1.
- S-Adenosyl-L-methionine + Precorrin 1 <-> S-Adenosyl-homocysteine + Precorrin 2 in the cytosol. S-adenosyl-L-methionine:precorrin-1 C-methyltransferase (EC 2.1.1.107), encoded by CDE35703.1.

D-Alanine metabolism
- L-Alanine <-> D-Alanine in the cytosol. alanine racemase (EC 5.1.1.1), encoded by CDE37298.1 or CDE36852.1.
- ATP + 2 D-Alanine -> ADP + Phosphate + H+ + Ala-Ala in the cytosol. D-AlanineD-Alanine ligase (ADP-forming) (EC 6.3.2.4), encoded by CDE36996.1.

superpathway of methylglyoxal degradation
- Ubiquinone-8 + D-Lactate -> Ubiquinol-8 + Pyruvate in the cytosol. D-lactate dehydrogenase (EC 1.1.-.-, 1.1.2.4, 1.1.5.-), encoded by CDE36229.1.

ophiobolin F biosynthesis
- Geranylgeranyl diphosphate + Isopentenyldiphosphate -> pendp + PPi + H+ in the cytosol. geranylgeranyl-diphosphate:isopentenyl-diphosphate transtransferase (EC 2.5.1.81), encoded by CDE36718.1.

Benzoate degradation
- 4-Carboxymuconolactone + H+ -> 3-oxoadipate-enol-lactone + CO2 in the cytosol. 4-Carboxymuconolactone carboxy-lyase (EC 4.1.1.44), encoded by CDE35408.1.

beta-Alanine metabolism
- L-Aspartate + H+ -> beta-Alanine + CO2 in the cytosol. L-aspartate 1-carboxy-lyase (beta-alanine-forming) (EC 4.1.1.11, 4.1.1.15), encoded by CDE36890.1.
- ATP + beta-Alanine + Pantoate -> PPi + AMP + 2 H+ + PAN in the cytosol. (R)-Pantoate:beta-alanine ligase (AMP-forming) (EC 6.3.2.1), encoded by CDE36891.1.

long-chain fatty acid activation
- ATP + CoA + ocdca -> strcoa + PPi + AMP + H+ in the cytosol. acyl-coenzyme A ligase (EC 6.2.1.3), encoded by CDE36974.1 or CDE36851.1 or CDE35095.1.
- ATP + CoA + Myristic acid -> Myristoyl-CoA + PPi + AMP + H+ in the cytosol. acyl-coenzyme A ligase (EC 6.2.1.3), encoded by CDE36974.1 or CDE36851.1 or CDE35095.1.

Lipopolysaccharide biosynthesis
- UDP-N-acetylglucosamine + H+ + HMA -> UDP-3-O-(beta-hydroxymyristoyl)-N-acetylglucosamine + ACP in the cytosol. (R)-3-Hydroxytetradecanoly-[acyl-carrier-protein]:UDP-N-acetyl-glucosamine 3-O-(3-hydroxytetradecanoyl)transferase (EC 2.3.1.129), encoded by CDE36610.1 or CDE36305.1.

9-decynoate biosynthesis
- Decanoate + ATP + ACP -> PPi + AMP + H+ + Decanoyl-ACP in the cytosol. acyl-[acyl-carrier-protein] synthetase  (n-C10:0) (EC 6.2.1.20), encoded by CDE36610.1 or CDE36305.1.

sedoheptulose bisphosphate bypass
- ATP + Sedoheptulose7-phosphate -> ADP + H+ + Sedoheptulose 1,7-bisphosphate in the cytosol. ATP:Sedoheptulose 7-phosphate 1-phosphotransferase (EC 2.7.1.11), encoded by CDE36401.1 or CDE35916.1.

thiamine diphosphate biosynthesis I (E. coli)
- (2R,5Z)-4-methyl-5-[2-(phosphonatooxy)ethylidene]-2,5-dihydro-1,3-thiazole-2-carboxylate + 2 H+ + 4-Amino-2-methyl-5-diphosphomethylpyrimidine -> CO2 + PPi + Thiamine phosphate in the cytosol. thiamin phosphate synthase (EC 2.5.1.3), encoded by CDE35739.1.

thiazole biosynthesis II (aerobic bacteria)
- Adenylated-ThiS-Proteins + PPi -> ATP + C-terminal Gly-Gly residue in the cytosol. ATP:[ThiS] adenylyltransferase (EC 2.7.7.73, 2.7.7.M15), encoded by CDE36335.1.
- C-terminal Gly-Gly residue + 2 H2O + H+ + (2R,5Z)-4-methyl-5-[2-(phosphonatooxy)ethylidene]-2,5-dihydro-1,3-thiazole-2-carboxylate -> Iminoglycine + C-terminal Gly-NH-CH(2)-C(O)SH residue + 1-deoxy-D-xylulose5-phosphate in the cytosol. thiazole synthase (EC 2.8.1.10), encoded by CDE35778.1.

thiazole biosynthesis I (facultative anaerobic bacteria)
- NADPH + S-Adenosyl-L-methionine + L-Tyrosine <-> p-Cresol + NADP + L-Methionine + 5'-Deoxyadenosine + Iminoglycine in the cytosol. rxn42709_c0 (EC 4.1.99.19), encoded by CDE35777.1.

methylerythritol phosphate pathway I
- Oxidized-flavodoxins + H2O + 1-Hydroxy-2-methyl-2-butenyl 4-diphosphate <-> Reduced-flavodoxins + 2 H+ + 2-C-methyl-D-erythritol2-4-cyclodiphosphate in the cytosol. rxn43581_c0 (EC 1.17.7.3), encoded by CDE35420.1.

glycogen degradation I
- Phosphate + Maltotetraose -> Glucose-1-phosphate + Amylotriose in the cytosol. maltodextrin phosphorylase (EC 2.4.1.1), encoded by CDE36503.1 or CDE35276.1.

Lysine degradation
- 2-Oxo-6-aminocaproate -> delta1-Piperideine-2-carboxylate + H2O + H+ in the cytosol. 6-Amino-2-oxohexanoate cyclation, no gene assigned.

Tryptophan metabolism
- 2-Amino-3-carboxymuconate semialdehyde -> H2O + Quinolinate in the cytosol. rxn02989, no gene assigned.

L-lysine degradation VII
- H2O2 + 2-Oxo-6-aminocaproate -> 5-Aminopentanoate + H2O + CO2 in the cytosol. RXN-8243, no gene assigned.

poly(ribitol phosphate) wall teichoic acid biosynthesis I (B. subtilis)
- Undecaprenyl diphospho N-acetyl-glucosamine + UDP-N-acetyl-D-mannosamine -> N-Acetyl-beta-D-mannosaminyl-1,4-N-acetyl-D- glucosaminyldiphosphoundecaprenol + UDP in the cytosol. UDP-N-acetyl-D-mannosamine:N-acetyl-beta-D-glucosaminyldiphosphoundecaprenol beta-1,4-N-acetylmannosaminyltransferase (EC 2.4.1.187), no gene assigned.

enterobacterial common antigen biosynthesis
- UDP-N-acetylglucosamine + Undecaprenylphosphate -> UMP + Undecaprenyl diphospho N-acetyl-glucosamine in the cytosol. UDP-N-acetyl-D-glucosamine:undecaprenyl-phosphate N-acetyl-D-glucosamine phosphotransferase (EC 2.7.8.33), no gene assigned.

trehalose biosynthesis I
- UDP + Trehalose 6-phosphate -> UDP-glucose + D-glucose-6-phosphate in the cytosol. UDPglucose:D-glucose-6-phosphate 1-alpha-D-glucosyltransferase (EC 2.4.1.15), no gene assigned.

pyridoxal 5'-phosphate biosynthesis II
- L-Glutamine + ribose-5-phosphate + Glyceraldehyde3-phosphate -> 3 H2O + Phosphate + Pyridoxal phosphate + L-Glutamate + H+ in the cytosol. pyridoxal 5'-phosphate synthase (glutamine hydrolyzing) (EC 4.3.3.6), no gene assigned.

L-methionine biosynthesis I
- Dehydroalanine -> 2-iminiopropanoate in the cytosol. rxn41492_c0, no gene assigned.
- H2O + 2-iminiopropanoate -> NH3 + Pyruvate in the cytosol. rxn44493_c0, no gene assigned.

L-cysteine degradation II
- L-Cysteine -> H+ + H2S + Dehydroalanine in the cytosol. rxn47875_c0, no gene assigned.

2-aminoethylphosphonate degradation III
- O2 + 2-Oxoglutarate + Ciliatine -> 1-Hydroxy-2-aminoethylphosphonate + CO2 + Succinate in the cytosol. (2-aminoethyl)phosphonate,2-oxoglutarate:oxygen oxidoreductase (1-hydroxylating) (EC 1.14.11.46), no gene assigned.
- O2 + 1-Hydroxy-2-aminoethylphosphonate -> Phosphate + Glycine + 2 H+ in the cytosol. 2-amino-1-hydroxyethylphosphonate:oxygen 1-oxidoreductase (glycine-forming) (EC 1.13.11.78), no gene assigned.